Folate metabolism in Escherichia coli EC4448
Subsystem of AGORA2 Escherichia coli EC4448, a genome-scale metabolic model of Escherichia coli EC4448, version 2.01. It holds 29 reactions and 32 genes.

reaction | equation | compartment | EC | gene rule | PMID
4-amino-4-deoxychorismate synthase | chorismate + L-glutamine → 4-amino-4-deoxychorismate + L-glutamate | cytosol | 2.6.1.85 | 1005534.3.2399_22.peg or 1005534.3.4175_21.peg | -
4-aminobenzoate synthase | 4-amino-4-deoxychorismate → 4-Aminobenzoate + H+ + Pyruvate | cytosol | 4.1.3.38 | 1005534.3.1530.peg | -
dihydropteroate synthase | 2-Amino-4-hydroxy-6-hydroxymethyl-7,8-dihydropteridine + 4-Aminobenzoate → Dihydropteroate + H2O | cytosol | 2.5.1.15 | (WP_000764731.1 or ECEC4448_RS21970) or WP_000445231.1 | -
dihydrofolate synthase | ATP + Dihydropteroate + L-glutamate → ADP + 7,8-Dihydrofolate + H+ + phosphate | cytosol | 6.3.2.12 | 1005534.3.3067_11_19.peg | -
dihydrofolate reductase | 7,8-Dihydrofolate + NADP+ ⇌ Folate + NADPH | cytosol | 1.5.1.3 | ECEC4448_RS12300 or (WP_000624372.1 or ECEC4448_RS00985) | -
Dihydrofolate Reductase | 7,8-Dihydrofolate + H+ + NADPH ⇌ NADP+ + 5,6,7,8-Tetrahydrofolate | cytosol | 1.5.1.3 | 1005534.3.183_12.peg | -
5-Formyltetrahydrofolate:L-glutamate N-formiminotransferase | 5-formyltetrahydrofolate(2-) + L-glutamate ⇌ H+ + N-Formyl-L-glutamate + 5,6,7,8-Tetrahydrofolate | cytosol | - | ECEC4448_RS22485 or WP_000004459.1 | -
TetrahydrofolateL-glutamate gamma-ligase (ADP-forming) | ATP + L-glutamate + 5,6,7,8-Tetrahydrofolate → ADP + H+ + phosphate + Tetrahydrofolyl-[Glu](2) | cytosol | 6.3.2.17 | 1005534.3.3067_11_19.peg | -
Glutamate formiminotransferase (EC 2.1.2.5) @ Glutamate formyltransferase | 5-Formiminotetrahydrofolate + L-glutamate ⇌ N-Formimidoyl-L-glutamate + H+ + 5,6,7,8-Tetrahydrofolate | cytosol | 2.1.2.5 | ECEC4448_RS22485 or WP_000004459.1 | -
Glycine Cleavage System | Glycine + NAD+ + 5,6,7,8-Tetrahydrofolate → CO2 + 5,10-Methylenetetrahydrofolate + NADH + Ammonium | cytosol | 2.1.2.10 | ECEC4448_RS18370 or WP_001028610.1 | -
methylenetetrahydrofolate reductase NADPH2 | 5-Methyltetrahydrofolate + NADP+ ⇌ 2 H+ + 5,10-Methylenetetrahydrofolate + NADPH | cytosol | 1.5.1.20 | WP_001008791.1 or ECEC4448_RS26365 | -
Methylenetetrahydrofolate Dehydrogenase (NADP) | 5,10-Methylenetetrahydrofolate + NADP+ ⇌ 5,10-Methenyltetrahydrofolate + NADPH | cytosol | 1.5.1.5 | ECEC4448_RS03845 and ECEC4448_RS03845 | -
aminomethyltransferase | 5-formyltetrahydrofolate(2-) + H+ ⇌ H2O + 5,10-Methenyltetrahydrofolate | cytosol | - | ECEC4448_RS18370 or WP_001028610.1 | -
Methenyltetrahydrofolate Cyclohydrolase | H2O + 5,10-Methenyltetrahydrofolate ⇌ 10-Formyltetrahydrofolate + H+ | cytosol | 3.5.4.9 | ECEC4448_RS03845 and ECEC4448_RS03845 | -
Folylpolyglutamate Synthetase (10Fthf) | 10-Formyltetrahydrofolate + ATP + 4 L-glutamate → 10-formyltetrahydrofolate-[Glu](5) + ADP + 3 H2O + H+ + phosphate | cytosol | 6.3.2.17 | ECEC4448_RS17025 and ECEC4448_RS17025 | -
formyltetrahydrofolate deformylase | 10-Formyltetrahydrofolate + H2O → Formate + H+ + 5,6,7,8-Tetrahydrofolate | cytosol | 3.5.1.10 | WP_000555853.1 or ECEC4448_RS09620 | -
rxn03005 | N2-Formyl-N1-(5-phospho-D-ribosyl)glycinamide + 2 H+ + 5,6,7,8-Tetrahydrofolate ⇌ N1-(5-Phospho-D-ribosyl)glycinamide + H2O + 5,10-Methenyltetrahydrofolate | cytosol | - | ECEC4448_RS18370 or WP_001028610.1 | -
dihydropteroate synthase | 2-Amino-4-hydroxy-6-hydroxymethyl-7,8-dihydropteridine diphosphate + 4-Aminobenzoate → Dihydropteroate + Diphosphate | cytosol | 2.5.1.15 | 1005534.3.4017.peg | -
alkaline phosphatase (Dihydroneopterin) | 7,8-dihydroneopterin 3-triphosphate(4-) + 3 H2O → Dihydroneopterin + 2 H+ + 3 phosphate | cytosol | 3.1.3.1 | ECEC4448_RS03035 or WP_001301493.1 | -
dihydroneopterin aldolase | Dihydroneopterin → 2-Amino-4-hydroxy-6-hydroxymethyl-7,8-dihydropteridine + glycolaldehyde | cytosol | 4.1.2.25 | 1005534.3.3897_7.peg | -
2-amino-4-hydroxy-6-hydroxymethyldihydropteridine diphosphokinase | 2-Amino-4-hydroxy-6-hydroxymethyl-7,8-dihydropteridine + ATP → 2-Amino-4-hydroxy-6-hydroxymethyl-7,8-dihydropteridine diphosphate + AMP + H+ | cytosol | 2.7.6.3 | 1005534.3.278.peg | -
Meso-diaminopimelate D-dehydrogenase | meso-2,6-Diaminoheptanedioate + H2O + NADP+ ⇌ H+ + L-2-Amino-6-oxopimelate + NADPH + Ammonium | cytosol | 1.4.1.16 | 1005534.3.3648.peg | -
Dihydroneopterin triphosphate pyrophosphatase | 7,8-dihydroneopterin 3-triphosphate(4-) + H2O → Dihydroneopterin monophosphate + H+ + Diphosphate | cytosol | 3.6.1.- | - | -
Dihydroneopterin monophosphate dephosphorylase | Dihydroneopterin monophosphate + H2O → Dihydroneopterin + phosphate | cytosol | 3.6.1.- | - | -
5-Formethyltetrahydrofolate Cyclo-Ligase | 5-formyltetrahydrofolate(2-) + ATP → ADP + 5,10-Methenyltetrahydrofolate + phosphate | cytosol | 6.3.3.2 | ECEC4448_RS20535 or WP_000192748.1 | -
GTP 7, 8-8, 9-Dihydrolase | GTP + H2O → Formamidopyrimidine nucleoside triphosphate | cytosol | 3.5.4.16 | ECEC4448_RS16215 or (ECEC4448_RS24850 or WP_001065705.1) | -
Formamidopyrimidine Nucleoside Triphosphate 7, 8-8, 9-Dihydrolase | Formamidopyrimidine nucleoside triphosphate + H2O → 2,5-Diaminopyrimidine nucleoside triphosphate + Formate + H+ | cytosol | 3.5.4.16 | ECEC4448_RS16215 or (WP_001065705.1 or ECEC4448_RS24850) | -
GTP 7, 8-8, 9-Dihydrolase | 2,5-Diaminopyrimidine nucleoside triphosphate → 2,5-Diamino-6-(5-triphosphoryl-3,4-trihydroxy-2-oxopentyl)- amino-4-oxopyrimidine | cytosol | 3.5.4.16 | ECEC4448_RS16215 or (ECEC4448_RS24850 or WP_001065705.1) | -
2-Amino-4-Hydroxy-6- (Erythro-1, 2, 3-Trihydroxypropyl) Dihydropteridine Triphosphate 7, 8-8, 9-Dihydrolase | 7,8-dihydroneopterin 3-triphosphate(4-) + H2O → 2,5-Diamino-6-(5-triphosphoryl-3,4-trihydroxy-2-oxopentyl)- amino-4-oxopyrimidine | cytosol | 3.5.4.16 | ECEC4448_RS16215 or (WP_001065705.1 or ECEC4448_RS24850) | -

Genes: ECEC4448_RS22485, WP_000004459.1, 1005534.3.1530.peg, 1005534.3.2399_22.peg, 1005534.3.4175_21.peg, ECEC4448_RS03035, WP_001301493.1, 1005534.3.3648.peg, ECEC4448_RS12300, WP_000624372.1, ECEC4448_RS00985, 1005534.3.183_12.peg, 1005534.3.3067_11_19.peg, 1005534.3.3897_7.peg, WP_000764731.1, ECEC4448_RS21970, WP_000445231.1, 1005534.3.4017.peg, ECEC4448_RS18370, WP_001028610.1, ECEC4448_RS17025, ECEC4448_RS20535, WP_000192748.1, WP_000555853.1, ECEC4448_RS09620, 1005534.3.278.peg, WP_001008791.1, ECEC4448_RS26365, ECEC4448_RS03845, ECEC4448_RS16215, ECEC4448_RS24850, WP_001065705.1